Veillonella_4 (cgj-tang/MAMBO_MCMC_run): Citrate cycle (TCA cycle)
Organism: an organism or community that the file does not name
3 reactions and 6 genes.
The model file names no subsystems; reactions are grouped by the subsystem or pathway that their identifiers have in BiGG, VMH, KEGG or MetaCyc, so a group may be only a fragment of its pathway.

- NAD + L-Malate <=> NADH + Oxaloacetate + H+ in the cytosol_0. (S)-malate:NAD+ oxidoreductase (EC 1.1.1.299, 1.1.1.37), encoded by kb|g.1737.peg.352.
- ATP + Pyruvate + H2CO3 <=> ADP + Phosphate + Oxaloacetate + H+ in the cytosol_0. Pyruvate:carbon-dioxide ligase (ADP-forming) (EC 6.4.1.1), encoded by (kb|g.1737.peg.1485) or (kb|g.1737.peg.1714).
- L-Malate <=> H2O + Fumarate in the cytosol_0. (S)-Malate hydro-lyase (EC 4.2.1.2), encoded by (kb|g.1737.peg.794) or ((kb|g.1737.peg.309) or (kb|g.1737.peg.482)).